One subsystem of Path2Models BMID000000142309, a genome-scale metabolic model of Helicobacter cinaedi ATCC BAA-847: 9 reactions and 6 genes.
The model assigns no subsystems; reactions are grouped by the KEGG pathway of their KEGG reaction, so a group may be only a fragment of its pathway. Arrows are two-way because the pipeline did not curate directions.

1. ATP:FMN adenylyltransferase, EC 2.7.7.2
   H(+) + ATP + flavin mononucleotide <=> diphosphate(3-) + FAD  (intracellular)
   Genes: HCBAA847_1836

2. GTP 7,8-8,9-dihydrolase (diphosphate-forming), EC 3.5.4.25
   3 H2O + GTP <=> 2 H(+) + diphosphate(3-) + formate + 2,5-diamino-4-hydroxy-6-(5-phosphonatoribosylamino)pyrimidine(3-)  (intracellular)
   Genes: HCBAA847_0657 or HCBAA847_1147

3. 2,5-Diamino-6-hydroxy-4-(5-phosphoribosylamino)-pyrimidine 2-aminohydrolase, EC 3.5.4.26
   H(+) + H2O + 2,5-diamino-4-hydroxy-6-(5-phosphonatoribosylamino)pyrimidine(3-) <=> NH4(+) + 5-amino-6-(5-phospho-D-ribosylamino)uracil  (intracellular)
   Genes: HCBAA847_0374

4. 5-amino-6-(5-phosphoribitylamino)uracil:NADP+ 1'-oxidoreductase, EC 1.1.1.193
   H(+) + 5-amino-6-(5-phospho-D-ribosylamino)uracil + NADPH <=> 5-amino-6-(5-phospho-D-ribitylamino)uracil + NADP(+)  (intracellular)
   Genes: HCBAA847_0374

5. D-ribulose 5-phosphate formate-lyase (L-3,4-dihydroxybutan-2-one 4-phosphate-forming), EC 4.1.99.12
   H(+) + 1-deoxy-L-glycero-tetrulose 4-phosphate + formate <=> D-ribulose 5-phosphate(2-)  (intracellular)
   Genes: HCBAA847_0657

6. ATP:riboflavin 5'-phosphotransferase, EC 2.7.1.26
   H(+) + flavin mononucleotide + ADP <=> riboflavin + ATP  (intracellular)
   Genes: HCBAA847_1836

7. 6,7-Dimethyl-8-(1-D-ribityl)lumazine:6,7-dimethyl-8-(1-D-ribityl)lumazine 2,3-butanediyltransferase, EC 2.5.1.9
   H(+) + riboflavin + 5-amino-6-(D-ribitylamino)uracil <=> H(+) + 2 6,7-dimethyl-8-(1-D-ribityl)lumazine  (intracellular)
   Genes: HCBAA847_2205

8. 5-amino-6-(D-ribitylamino)uracil butanedionetransferase, EC 2.5.1.78, 2.5.1.9
   H(+) + 6,7-dimethyl-8-(1-D-ribityl)lumazine + 2 H2O + phosphate <=> H(+) + 1-deoxy-L-glycero-tetrulose 4-phosphate + 5-amino-6-(D-ribitylamino)uracil  (intracellular)
   Genes: HCBAA847_1143

9. CTP:riboflavin 5'-phosphotransferase, EC 2.7.1.161
   H(+) + CDP + flavin mononucleotide <=> riboflavin + CTP(3-)  (intracellular)
   Genes: HCBAA847_1836

Subsystem: Riboflavin metabolism